# Cardiolipin Biosynthesis CL(i-12:0/i-12:0/a-15:0/21:0) (SMP0554219)

Organism: Bos taurus
Category: Metabolite Pathway / Metabolic
Propagated by homology from SMP0376070

## Summary
Cardiolipin (CL) is an important component of the inner mitochondrial membrane where it constitutes about 20% of the total lipid composition. It is essential for the optimal function of numerous enzymes that are involved in mitochondrial energy metabolism (Wikipedia). Cardiolipin biosynthesis occurs mainly in the mitochondria, but there also exists an alternative synthesis route for CDP-diacylglycerol that takes place in the endoplasmic reticulum. This second route may supplement this pathway. All membrane-localized enzymes are coloured dark green in the image. First, dihydroxyacetone phosphate (or glycerone phosphate) from glycolysis is used by the cytosolic enzyme glycerol-3-phosphate dehydrogenase [NAD(+)] to synthesize sn-glycerol 3-phosphate. Second, the mitochondrial outer membrane enzyme glycerol-3-phosphate acyltransferase esterifies an acyl-group to the sn-1 position of sn-glycerol 3-phosphate to form 1-acyl-sn-glycerol 3-phosphate (lysophosphatidic acid or LPA). Third, the enzyme 1-acyl-sn-glycerol-3-phosphate acyltransferase converts LPA into phosphatidic acid (PA or 1,2-diacyl-sn-glycerol 3-phosphate) by esterifying an acyl-group to the sn-2 position of the glycerol backbone. PA is then transferred to the inner mitochondrial membrane to continue cardiolipin synthesis. Fourth, magnesium-dependent phosphatidate cytidylyltransferase catalyzes the conversion of PA into CDP-diacylglycerol. Fifth, CDP-diacylglycerol--glycerol-3-phosphate 3-phosphatidyltransferase synthesizes phosphatidylglycerophosphate (PGP). Sixth, phosphatidylglycerophosphatase and protein-tyrosine phosphatase dephosphorylates PGP to form phosphatidylglycerol (PG). Last, cardiolipin synthase catalyzes the synthesis of cardiolipin by transferring a phosphatidyl group from a second CDP-diacylglycerol to PG. It requires a divalent metal cation cofactor.

## Reactions among these elements
1. Dihydroxyacetone phosphate + NADH => Glycerol 3-phosphate + NAD; catalysed by Glycerol-3-phosphate dehydrogenase [NAD(+)], cytoplasmic (GPD1)
2. Isododecanoyl-CoA + Glycerol 3-phosphate => Coenzyme A + LysoPA(i-12:0/0:0); catalysed by Glycerol-3-phosphate acyltransferase
3. LysoPA(i-12:0/0:0) + Isododecanoyl-CoA => PA(i-12:0/i-12:0) + Coenzyme A; catalysed by 1-Acyl-sn-glycerol-3-phosphate acyltransferase epsilon
4. Cytidine triphosphate + PA(i-12:0/i-12:0) => Pyrophosphate + CDP-DG(i-12:0/i-12:0); catalysed by Phosphatidate cytidylyltransferase 2
5. CDP-DG(i-12:0/i-12:0) + Glycerol 3-phosphate => PGP(i-12:0/i-12:0) + Cytidine monophosphate; catalysed by CDP-diacylglycerol--glycerol-3-phosphate 3-phosphatidyltransferase, mitochondrial

## Proteins
Glycerol-3-phosphate dehydrogenase [NAD(+)], cytoplasmic (GPD1, Q5EA88); Glycerol-3-phosphate dehydrogenase [NAD(+)], cytoplasmic (GPD1, Q2HJE6); Phosphatidate cytidylyltransferase 2 (CDS2, A0JNC1); CDP-diacylglycerol--glycerol-3-phosphate 3-phosphatidyltransferase, mitochondrial (PGS1, Q2KJ28); Glycerol-3-phosphate acyltransferase; 1-Acyl-sn-glycerol-3-phosphate acyltransferase epsilon; Phosphatidylglycerophosphatase and protein-tyrosine phosphatase 1; Cardiolipin synthase

## Genes in the diagram
GPAM, AGPAT4, PTPMT1, CRLS1

## Metabolites
CDP-DG(i-12:0/i-12:0); Coenzyme A; Cytidine monophosphate; Cytidine triphosphate; Dihydroxyacetone phosphate; Glycerol 3-phosphate; Hydrogen Ion; Isododecanoyl-CoA; LysoPA(i-12:0/0:0); NAD; NADH; PA(i-12:0/i-12:0); PG(16:0/16:0); PGP(i-12:0/i-12:0); Phosphate; Pyrophosphate; Water

## References
PMID 16305752, PMID 16276094, PMID 19393038